Path2Models BMID000000141185: Cyanoamino acid metabolism
Organism: Mycoplasma hyopneumoniae (strain J / ATCC 25934 / NCTC 10110)
1 reaction and 2 genes.
The model assigns no subsystems; reactions are grouped by the KEGG pathway of their KEGG reaction, so a group may be only a fragment of its pathway. Arrows are two-way because the pipeline did not curate directions.

1. 5,10-Methylenetetrahydrofolate:glycine hydroxymethyltransferase, EC 2.1.2.1
   (6R)-5,10-methylenetetrahydrofolate + H2O + glycine <-> L-serine + (6S)-5,6,7,8-tetrahydrofolate  (intracellular)
   Genes: glyA or MetaCyc_GJ59_232_MONOMER

Genes: glyA, MetaCyc_GJ59_232_MONOMER